2015_04_16_model (marichards/methanococcus): genome-scale metabolic model of an organism or community that the file does not name
File 2015_04_16_model.mat in the GitHub repository marichards/methanococcus.
M_maripaludis_probanno.xml

The model has 661 reactions, 687 metabolites and 474 genes. Metabolites by compartment: cytosol 644, extracellular space 43.
The model file names no subsystems; reactions are grouped by the subsystem or pathway that their identifiers have in BiGG, VMH, KEGG or MetaCyc, so a group may be only a fragment of its pathway.

Subsystems (reactions, genes):
- Reactions with no subsystem: 167, 127
- Exchange and demand reactions: 48, 0
- Transport: 46, 65
- Porphyrin and chlorophyll metabolism: 36, 29
- Purine metabolism: 30, 25
- Pyrimidine metabolism: 28, 22
- Methane metabolism: 20, 32
- Phenylalanine, tyrosine and tryptophan biosynthesis: 19, 17
- Glycine, serine and threonine metabolism: 17, 14
- Cysteine and methionine metabolism: 16, 14
- Glycolysis / Gluconeogenesis: 16, 16
- Valine, leucine and isoleucine biosynthesis: 15, 10
- Pantothenate and CoA biosynthesis: 11, 9
- Arginine and proline metabolism: 11, 8
- Ubiquinone and other terpenoid-quinone biosynthesis: 11, 7
- Alanine, aspartate and glutamate metabolism: 10, 14
- Histidine metabolism: 10, 12
- Fructose and mannose metabolism: 10, 3
- Riboflavin metabolism: 9, 4
- Terpenoid backbone biosynthesis: 9, 4
- Folate biosynthesis: 8, 4
- Nicotinate and nicotinamide metabolism: 7, 5
- Amino sugar and nucleotide sugar metabolism: 6, 5
- Thiamine metabolism: 6, 4
- Lysine biosynthesis: 6, 5
- Pentose phosphate pathway: 5, 6
- Glutathione metabolism: 5, 5
- Citrate cycle (TCA cycle): 4, 7
- Propanoate metabolism: 4, 1
- Biotin metabolism: 4, 4
- Pyruvate metabolism: 4, 4
- Valine, leucine and isoleucine degradation: 3, 1
- Peptidoglycan biosynthesis: 3, 3
- Vitamin B6 metabolism: 3, 3
- Glyoxylate and dicarboxylate metabolism: 3, 2
- One carbon pool by folate: 3, 1
- superpathway of chorismate metabolism: 2, 1
- Nitrogen metabolism: 2, 8
- long-chain fatty acid activation: 2, 1
- Pentose and glucuronate interconversions: 2, 2
- Fatty acid biosynthesis: 2, 2
- Phenylalanine metabolism: 2, 4
- Streptomycin biosynthesis: 2, 2
- Lipopolysaccharide biosynthesis: 2, 4
- beta-Alanine metabolism: 2, 1
- Benzoate degradation: 1, 2
- Lysine degradation: 1, 1
- Selenocompound metabolism: 1, 1
- D-Alanine metabolism: 1, 1
- Glycerolipid metabolism: 1, 1
- Butanoate metabolism: 1, 1
- Carbon fixation in photosynthetic organisms: 1, 2
- superpathway of purine nucleotides de novo biosynthesis II: 1, 1
- Synthesis and degradation of ketone bodies: 1, 1
- Galactose metabolism: 1, 1
- Polyketide sugar unit biosynthesis: 1, 1
- enterobacterial common antigen biosynthesis: 1, 1
- rubber biosynthesis: 1, 1
- Carbon fixation pathways in prokaryotes: 1, 2
- (aminomethyl)phosphonate degradation: 1, 1
- Sulfur metabolism: 1, 1
- heptadecane biosynthesis: 1, 0
- L-lysine biosynthesis I: 1, 1
- L-isoleucine degradation I: 1, 1
- superpathway of (Kdo)2-lipid A biosynthesis: 1, 1
- Taurine and hypotaurine metabolism: 1, 0
- ophiobolin F biosynthesis: 1, 1
- Fatty Acid Degradation: 1, 1
- Exchange: 1, 0
- glycolysis V (Pyrococcus): 1, 1
- mixed acid fermentation: 1, 1
- Biosynthesis of unsaturated fatty acids: 1, 1
- superpathway of branched chain amino acid biosynthesis: 1, 1
- Transport, extracellular: 1, 9
- Tyrosine metabolism: 1, 1

Biomass reaction GramNegativeBiomass auto biomass: 0.246697 L-Arginine + 0.00309647 CoA + 0.127801 L-Methionine + 35.5403 H2O + 0.427934 L-Alanine + 0.211073 L-Threonine + 0.00309647 NADP + 0.00309647 Mg + 0.00309647 NAD + 0.00309647 Riboflavin + 40.1102 ATP + 0.200831 L-Aspartate + 0.50987 Glycine + 0.285438 L-Lysine + 0.179456 L-Serine + 0.00309647 Siroheme + 0.00309647 Fe2 + 0.0841036 CTP + 0.135407 GTP + 0.00309647 Putrescine + 0.00309647 Spermidine + 0.219088 L-Glutamate + 0.219088 L-Glutamine + 0.0214393 dATP + 0.0761465 L-Cysteine + 0.0214393 TTP + 0.375389 L-Leucine + 0.00309647 K + 0.00309647 S-Adenosyl-L-methionine + Protein_biosynthesis + 0.0908319 UTP + 0.120677 L-Tyrosine + DNA_replication + 0.00309647 Co2 + 0.200831 L-Asparagine + 0.0030965 H4MPT + 0.0030965 CoM + 0.00309647 FAD + 0.0472019 L-Tryptophan + 0.0106076 dCTP + 0.00309647 Pyridoxal_phosphate + 0.184355 L-Proline + 0.00309647 TPP + 0.0030965 HTP + 0.0030965 Methanofuran + RNA_transcription + 0.0030965 Coenzyme_F420 + 0.241799 L-Isoleucine + 0.154519 L-Phenylalanine + 0.0106076 dGTP + 0.0792636 L-Histidine + 0.00309647 Cl- + 0.352233 L-Valine + 0.00309647 2-Demethylmenaquinone_8 + 0.00309647 fe3 + 0.00309647 GSH + 0.00309647 Ca2 + 0.00309647 5-Methyltetrahydrofolate + 0.00309647 Tetrahydrofolate + 0.00309647 Calomide + 0.00309647 ACP + 0.00309647 10-Formyltetrahydrofolate + 0.0030965 Factor_430 + 0.0030965 Coenzyme_F420-3 => 40 H + 39.9969 Phosphate + 40 ADP + 0.484612 PPi + 0.00309647 Dimethylbenzimidazole + 0.00309647 apo-ACP + Biomass + 0.00309647 Cobinamide